1_BLASTP (AuReMe/MeneVal): Ac/N-end rule pathway
Organism: an organism or community that the file does not name
5 reactions and 1 gene.
The model file names no subsystems; reactions are grouped by the subsystem or pathway that their identifiers have in BiGG, VMH, KEGG or MetaCyc, so a group may be only a fragment of its pathway.

reaction | equation | compartment | EC | gene rule | PMID
RXN-17873: Methionine aminopeptidase | an N-terminal-L-methionyl-L-alanyl-[protein] + H2O → L-methionine + an N-terminal L-alanyl-[protein] | cytosol | - | c0203 | -
RXN-17875: Methionine aminopeptidase | H2O + an N-terminal-L-methionyl-glycyl-[protein] → L-methionine + an N-terminal glycyl-[protein] | cytosol | - | c0203 | -
RXN-17876: Methionine aminopeptidase | H2O + an N-terminal-L-methionyl-L-seryl-[protein] → L-methionine + an N-terminal L-seryl-[protein] | cytosol | - | c0203 | -
RXN-17877: Methionine aminopeptidase | H2O + an N-terminal-L-methionyl-L-threonyl-[protein] → L-methionine + an N-terminal L-threonyl-[protein] | cytosol | - | c0203 | -
RXN-17878: Methionine aminopeptidase | H2O + an N-terminal-L-methionyl-L-valyl-[protein] → L-methionine + an N-terminal L-valyl-[protein] | cytosol | - | c0203 | -